Model Exported from COBRA Toolbox (emilpaulitz/PCM): Vitamin B6 metabolism
Organism: an organism or community that the file does not name
12 reactions and 3 genes.

1. pyridoxal-5'-phosphate phosphohydrolase, EC 3.1.3.74
   H2O, water + Pyridoxal phosphate + 0.393714 prot_Q8RYE9 → Orthophosphate + 2 H+, proton + Pyridoxal  (chloroplast)
   Genes: At2g33255

2. pyridoxal-5'-phosphate phosphohydrolase (reversible), EC 3.1.3.74
   Orthophosphate + 2 H+, proton + Pyridoxal + 0.393714 prot_Q8RYE9 → H2O, water + Pyridoxal phosphate  (chloroplast)
   Genes: At2g33255

3. pyridoxamine-5'-phosphate:oxygen oxidoreductase (deaminating), EC 1.4.3.5
   H2O, water + O2, oxygen + H+, proton + Pyridoxamine phosphate + 0.499798 prot_Q9LTX3 → Pyridoxal phosphate + Hydrogen peroxide + Ammonia  (chloroplast)
   Genes: At5g49970
   Note: Imported from aragem model, gpr from Uniprot

4. pyridoxamine:oxygen oxidoreductase (deaminating), EC 1.4.3.5
   H2O, water + O2, oxygen + H+, proton + Pyridoxamine + 0.499798 prot_Q9LTX3 → Hydrogen peroxide + Pyridoxal + Ammonia  (chloroplast)
   Genes: At5g49970

5. ATP:pyridoxal 5'-phosphotransferase, EC 2.7.1.35
   Adenosine 5-triphosphate + H+, proton + Pyridoxal + 0.447825 prot_standard → Adenosine 5-diphosphate + Pyridoxal phosphate  (chloroplast)
   Note: Imported from aragem model, gpr from Uniprot

6. pyridoxine:NADP+ 4-oxidoreductase (reversible), EC 1.1.1.65
   NADPH + H+, proton + Pyridoxal + 0.756709 prot_Q56Y42 → NADP+ + Pyridoxine  (chloroplast)
   Genes: At5g53580
   Note: Imported from aragem model, gpr from Uniprot

7. pyridoxine:NADP+ 4-oxidoreductase, EC 1.1.1.65
   NADP+ + Pyridoxine + 3.7271 prot_Q56Y42 → NADPH + H+, proton + Pyridoxal  (chloroplast)
   Genes: At5g53580
   Note: Imported from aragem model, gpr from Uniprot

8. ATP:pyridoxine 5'-phosphotransferase, EC 2.7.1.35
   Adenosine 5-triphosphate + H+, proton + Pyridoxine + 0.447825 prot_standard → Adenosine 5-diphosphate + Pyridoxine phosphate  (chloroplast)
   Note: Imported from aragem model, gpr from Uniprot

9. pyridoxine 5'-phosphate:oxygen oxidoreductase, EC 1.4.3.5
   O2, oxygen + Pyridoxine phosphate + 0.499798 prot_Q9LTX3 → Pyridoxal phosphate + Hydrogen peroxide  (chloroplast)
   Genes: At5g49970
   Note: Imported from aragem model, gpr from Uniprot

10. pyridoxine-5'-phosphate phosphohydrolase, EC 3.1.3.74
   H2O, water + Pyridoxine phosphate + 0.447825 prot_standard → Orthophosphate + 2 H+, proton + Pyridoxine  (chloroplast)
   Note: Imported from aragem model, gpr from Uniprot

11. ATP:pyridoxal 5'-phosphotransferase, EC 2.7.1.35
   Adenosine 5-triphosphate + H+, proton + Pyridoxamine + 0.447825 prot_standard → Adenosine 5-diphosphate + Pyridoxamine phosphate  (chloroplast)
   Note: Imported from aragem model, gpr from Uniprot

12. pyridoxamine:oxygen oxidoreductase (deaminating) (reversible), EC 1.4.3.5
   Hydrogen peroxide + Pyridoxal + Ammonia + 0.499798 prot_Q9LTX3 → H2O, water + O2, oxygen + H+, proton + Pyridoxamine  (chloroplast)
   Genes: At5g49970